One subsystem of Result_Synechocystis_iJN678 (ankueken/SCC), a genome-scale metabolic model of Synechocystis sp. PCC 6803: 10 reactions and 8 genes.

1. UDP-N-acetylmuramoyl-L-alanyl-D-glutamate synthetase, EC 6.3.2.9
   ATP + D-Glutamate + UDP-N-acetylmuramoyl-L-alanine → ADP + H+ + Phosphate + UDP-N-acetylmuramoyl-L-alanyl-D-glutamate  (cytosol)
   Genes: sll2010

2. UDP-N-acetylmuramoyl-L-alanyl-D-glutamyl-meso-2,6-diaminopimelate synthetase, EC 6.3.2.13
   ATP + meso-2,6-Diaminoheptanedioate + UDP-N-acetylmuramoyl-L-alanyl-D-glutamate → ADP + H+ + Phosphate + UDP-N-acetylmuramoyl-L-alanyl-D-gamma-glutamyl-meso-2,6-diaminopimelate  (cytosol)
   Genes: slr0528

3. UDP-N-acetylmuramoyl-L-alanyl-D-glutamyl-meso-2,6-diaminopimeloyl-D-alanyl-D-alanine synthetase, EC 6.3.2.15
   ATP + D-Alanyl-D-alanine + UDP-N-acetylmuramoyl-L-alanyl-D-gamma-glutamyl-meso-2,6-diaminopimelate → ADP + H+ + Phosphate + UDP-N-acetylmuramoyl-L-alanyl-D-glutamyl-meso-2,6-diaminopimeloyl-D-alanyl-D-alanine  (cytosol)
   Genes: slr1351

4. phospho-N-acetylmuramoyl-pentapeptide-transferase (meso-2,6-diaminopimelate), EC 2.7.8.13
   Undecaprenyl phosphate + UDP-N-acetylmuramoyl-L-alanyl-D-glutamyl-meso-2,6-diaminopimeloyl-D-alanyl-D-alanine → UMP + Undecaprenyl-diphospho-N-acetylmuramoyl-L-alanyl-D-glutamyl-meso-2,6-diaminopimeloyl-D-alanyl-D-alanine  (cytosol)
   Genes: sll0657

5. UDP-N-acetylglucosamine-N-acetylmuramyl-(pentapeptide)pyrophosphoryl-undecaprenol N-acetylglucosamine transferase, EC 2.4.1.227
   Undecaprenyl-diphospho-N-acetylmuramoyl-L-alanyl-D-glutamyl-meso-2,6-diaminopimeloyl-D-alanyl-D-alanine + UDP-N-acetyl-D-glucosamine → H+ + UDP + Undecaprenyl-diphospho-N-acetylmuramoyl-(N-acetylglucosamine)-L-ala-D-glu-meso-2,6-diaminopimeloyl-D-ala-D-ala  (cytosol)
   Genes: slr1656

6. Peptidoglycan subunit synthesis Synechocystis sp. PCC6803
   Undecaprenyl-diphospho-N-acetylmuramoyl-(N-acetylglucosamine)-L-ala-D-glu-meso-2,6-diaminopimeloyl-D-ala-D-ala → H+ + Peptidoglycan subunit of Synechocystis sp. PCC8603 + Undecaprenyl diphosphate  (cytosol)
   Genes: sll1833

7. Flypase
   Peptidoglycan subunit of Synechocystis sp. PCC8603 [cytosol] → Peptidoglycan subunit of Synechocystis sp. PCC8603 [periplasm]
   Genes: slr0488

8. undecaprenyl-diphosphatase, EC 3.6.1.27
   H2O + Undecaprenyl diphosphate → H+ + Phosphate + Undecaprenyl phosphate  (cytosol)
   Genes: sll0210

9. UDP-N-acetylmuramoyl-L-alanyl-D-glutamyl-L-lysyl-D-alanyl-D-alanine synthetase (gamma-glutamate), EC 6.3.2.10
   ATP + D-Alanyl-D-alanine + Reduced ferredoxin + UDP-N-acetylmuramoyl-L-alanyl-gamma-D-glutamyl-L-lysine → ADP + Phosphate + Oxidized ferredoxin + UDP-N-acetylmuramoyl-L-alanyl-gamma-D-glutamyl-L-lysyl-D-alanyl-D-alanine  (cytosol)
   Genes: slr1351

10. UDPglucose--hexose-1-phosphate uridylyltransferase, EC 2.7.7.12
   alpha-D-Galactose 1-phosphate + UDPglucose ⇌ UDPgalactose + D-Glucose 1-phosphate  (cytosol)

Subsystem: Peptidoglycan biosynthesis